Exchange/demand reaction in Campylobacter coli LMG 9854
Subsystem of AGORA2 Campylobacter coli LMG 9854, a genome-scale metabolic model of Campylobacter coli LMG 9854, version 2.01. It holds 131 reactions and 113 genes.

1. Demand for ATP, Cytosolic (DM_atp_c_)
   ATP + H2O → ADP + H+ + phosphate  (cytosol)

2. DNA replication (dreplication)
   → DNA replication  (cytosol)
   Genes: unknown gene and (CCO75_RS00820 or WP_002779629.1 or FOC43_RS08750 [WP_002779803.1] or FOC43_RS02270 [WP_002777084.1] or CCO75_RS01045 or CCO75_RS04140) and unknown gene and CCO75_RS01160 and (gyrA [WP_002779062.1] or CCO75_RS02855) and CCO75_RS07575 and unknown genes and (WP_002799545.1 or WP_002795783.1 or CCO75_RS06770 or CCO75_RS01035 or CCO75_RS07030) and unknown genes and CCO75_RS02920 and (topA [WP_002789823.1] or CCO75_RS03165) and unknown gene and CCO75_RS07380 and CCO75_RS04500 and CCO75_RS02925 and (WP_002799925.1 or CCO75_RS02915) and unknown genes and FOC43_RS07030 [WP_002779410.1] and unknown gene

3. Protein biosynthesis (pbiosynthesis)
   → Protein biosynthesis  (cytosol)
   Genes: CCO75_RS07555 and unknown gene and CCO75_RS04785 and CCO75_RS03090 and CCO75_RS03125 and CCO75_RS01785 and CCO75_RS02620 and CCO75_RS02615 and CCO75_RS01770 and CCO75_RS03130 and CCO75_RS04240 and CCO75_RS03060 and CCO75_RS07940 and CCO75_RS03135 and CCO75_RS03065 and CCO75_RS06205 and CCO75_RS08255 and CCO75_RS02675 and CCO75_RS07325 and CCO75_RS03410 and CCO75_RS08100 and CCO75_RS06130 and CCO75_RS05845 and unknown gene and CCO75_RS00885 and CCO75_RS05665 and unknown gene and CCO75_RS03085 and CCO75_RS03670 and CCO75_RS01795 and CCO75_RS03100 and (CCO75_RS00555 or WP_002792379.1) and CCO75_RS03150 and CCO75_RS03080 and CCO75_RS06885 and CCO75_RS06200 and CCO75_RS00710 and CCO75_RS03055 and CCO75_RS02130 and CCO75_RS00705 and CCO75_RS05595 and CCO75_RS07505 and CCO75_RS02610 and CCO75_RS01095 and CCO75_RS01870 and CCO75_RS00470 and CCO75_RS08160 and CCO75_RS03780 and CCO75_RS03110 and CCO75_RS07230 and CCO75_RS03145 and CCO75_RS00785 and CCO75_RS06890 and CCO75_RS03140 and CCO75_RS08450 and CCO75_RS03075 and CCO75_RS03095 and CCO75_RS03405 and (CCO75_RS02485 or fmt [WP_002779405.1]) and CCO75_RS03120 and CCO75_RS07800 and CCO75_RS04370 and CCO75_RS07535 and CCO75_RS08115 and CCO75_RS01780 and CCO75_RS04135 and CCO75_RS01775 and CCO75_RS04145 and CCO75_RS04020 and CCO75_RS03115 and CCO75_RS08165 and CCO75_RS02645 and CCO75_RS02545 and CCO75_RS03070 and CCO75_RS03105 and CCO75_RS04090 and CCO75_RS05920

4. RNA transcription (rtranscription)
   → RNA transcription  (cytosol)
   Genes: CCO75_RS07785 and CCO75_RS07865 and (CCO75_RS07045 or rnc [WP_002778874.1]) and unknown gene and (CCO75_RS01425 or rpoD [WP_002778994.1]) and unknown gene and CCO75_RS02600 and CCO75_RS07550 and CCO75_RS02605 and unknown gene and CCO75_RS04320 and (CCO75_RS06125 or rnpA [WP_002776865.1]) and CCO75_RS01790

Boundary reactions, cytosol, leaves the system: 4-Hydroxy-benzyl alcohol; 5-deoxyribose; 5-Methylthio-D-ribose; S-Adenosyl-4-methylthio-2-oxobutanoate; Sodium; Biotin; 5-Deoxyadenosine; [ThiS protein].

Boundary reactions, cytosol, both ways: 4,5-dihydroxy-2,3-pentanedione; Produced biomass; Sulfur; Thiocarboxy-[ThiS protein].

Boundary reactions, extracellular space, both ways: (S)-propane-1,2-diol; 2-Demethylmenaquinone 8; 7-Aminoclonazepam; chenodeoxycholate; Acetate; Adenine; 2-Oxoglutarate; L-alanyl-L-aspartate; L-alanyl-L-glutamine; L-alanyl-L-glutamate; L-alanylglycine; L-alanyl-L-histidine; L-alanyl-L-leucine; L-alanyl-L-threonine; 7-Amino Nitrozepam; L-asparagine; arsenite; arsenate; L-aspartate; Biotin; benzoate; Benzamide; calcium(2+); Cadmium; L-cysteinylglycine; Chloramphenicol; Cholate; Chloride; Carbon dioxide; Co2+; Cu2+; L-cysteine; Clonazepam; deoxycholic acid; laurate; glycochenodeoxycholate; Dimethyl sulfide; Dimethyl sulfoxide; Fe2+; Fe3+; Ferrichrome; L-fucose; Fumarate; D-Galactose; glycolaldehyde; glycocholate; D-glucose; L-glutamine; L-glutamate; Glycine; Glycyl-L-asparagine; Glycyl-L-aspartate; Gly-Cys; Glycyl-L-glutamine; Glycyl-L-glutamate; Glycylleucine; Glycyl-L-methionine; Glycylphenylalanine; Glycylproline; Glycyl-L-tyrosine; proton; Water; Hydrogen sulfide; Hg2+; L-isoleucine; potassium; D-lactate; L-lactate; L-leucine; L-malate; methanol; D-Methionine; L-methionine; L-methionyl-L-alanine; L-methionine-R-sulfoxide; L-Methionine Sulfoxide; magnesium; Mn2+; Menaquinone 8; Sodium; Nicotinate; Nicotinamide; Nitrosochloramphenicol; Ammonium; NMN; Nitrite; Nitrate; Nitrazepam, Benzalin, Neozepam; O2; oxalate(2-); Lead; p-Cresol; Protoheme; hydrogenphosphate; Pimelate; (R)-Pantothenate; Propionate; Diphosphate; L-proline; Pyruvate; Riboflavin; L-serine; sulfate; Spermidine; Succinate; Taurine; taurocholate; taurochenodeoxycholate; Taurodeoxycholic acid; Thiamin; trimethylamine; Trimethylamine N-oxide; tetradecanoate (n-C14:0); L-valine; Zinc.

Genes: CCO75_RS00820, WP_002779629.1, FOC43_RS08750, FOC43_RS02270, CCO75_RS01045, CCO75_RS04140, CCO75_RS01160, gyrA, CCO75_RS02855, CCO75_RS07575, WP_002799545.1, WP_002795783.1, CCO75_RS06770, CCO75_RS01035, CCO75_RS07030, CCO75_RS02920, topA, CCO75_RS03165, CCO75_RS07380, CCO75_RS04500, CCO75_RS02925, WP_002799925.1, CCO75_RS02915, FOC43_RS07030, CCO75_RS07555, CCO75_RS04785, CCO75_RS03090, CCO75_RS03125, CCO75_RS01785, CCO75_RS02620, CCO75_RS02615, CCO75_RS01770, CCO75_RS03130, CCO75_RS04240, CCO75_RS03060, CCO75_RS07940, CCO75_RS03135, CCO75_RS03065, CCO75_RS06205, CCO75_RS08255, CCO75_RS02675, CCO75_RS07325, CCO75_RS03410, CCO75_RS08100, CCO75_RS06130, CCO75_RS05845, CCO75_RS00885, CCO75_RS05665, CCO75_RS03085, CCO75_RS03670, CCO75_RS01795, CCO75_RS03100, CCO75_RS00555, WP_002792379.1, CCO75_RS03150, CCO75_RS03080, CCO75_RS06885, CCO75_RS06200, CCO75_RS00710, CCO75_RS03055, CCO75_RS02130, CCO75_RS00705, CCO75_RS05595, CCO75_RS07505, CCO75_RS02610, CCO75_RS01095, CCO75_RS01870, CCO75_RS00470, CCO75_RS08160, CCO75_RS03780, CCO75_RS03110, CCO75_RS07230, CCO75_RS03145, CCO75_RS00785, CCO75_RS06890, CCO75_RS03140, CCO75_RS08450, CCO75_RS03075, CCO75_RS03095, CCO75_RS03405, CCO75_RS02485, fmt, CCO75_RS03120, CCO75_RS07800, CCO75_RS04370, CCO75_RS07535, CCO75_RS08115, CCO75_RS01780, CCO75_RS04135, CCO75_RS01775, CCO75_RS04145, CCO75_RS04020, CCO75_RS03115, CCO75_RS08165, CCO75_RS02645, CCO75_RS02545, CCO75_RS03070, CCO75_RS03105, CCO75_RS04090, CCO75_RS05920, CCO75_RS07785, CCO75_RS07865, CCO75_RS07045, rnc, CCO75_RS01425, rpoD, CCO75_RS02600, CCO75_RS07550, CCO75_RS02605, CCO75_RS04320, CCO75_RS06125, rnpA, CCO75_RS01790